Organism: Escherichia coli S88
Category: Metabolite Pathway / Metabolic
Propagated by homology from SMP0000992

## Summary
The biosynthesis of threonine starts with L-aspartic acid being phosphorylated by an ATP driven Aspartate kinase resulting in an a release of an ADP and an L-aspartyl-4-phosphate. This compound interacts with a hydrogen ion through an NADPH driven aspartate semialdehyde dehydrogenase resulting in the release of a phosphate, an NADP and a L-aspartate-semialdehyde.The latter compound interacts with a hydrogen ion through a NADPH driven aspartate kinase / homoserine dehydrogenase resulting in the release of an NADP and a L-homoserine. L-homoserine is phosphorylated through an ATP driven homoserine kinase resulting in the release of an ADP, a hydrogen ion and a O-phosphohomoserine. The latter compound then interacts with a water molecule threonine synthase resulting in the release of a phosphate and an L-threonine.

## References
PMID 3003049, PMID 6312411, PMID 8265357, PMID 6143662, PMID 9278503, PMID 16738553, PMID 6298218, PMID 8346018, PMID 7003595, PMID 390305, PMID 6259626, PMID 1630901, PMID 7610040, PMID 6316258, PMID 3514578, PMID 9205837

Pathway: Secondary Metabolites: Threonine Biosynthesis from Aspartate (SMP0457393, PW475952)